One subsystem of SRR22360842_bin.8 (ParkinsonLab/Chicken_microbiome), a genome-scale metabolic model of an organism or community that the file does not name: 11 reactions and 1 gene.

1. Adenosine:phosphate alpha-D-ribosyltransferase, EC 2.4.2.1
   Phosphate + Adenosine ⇌ Adenine + Ribose 1-phosphate  (cytosol)
   Genes: k141_13655_873_1562
   KEGG R01561; MetaNetX MNXR103343

2. Deoxyadenosine:orthophosphate ribosyltransferase, EC 2.4.2.1
   Phosphate + Deoxyadenosine ⇌ Adenine + deoxyribose-1-phosphate  (cytosol)
   Genes: k141_13655_873_1562
   KEGG R02557; MetaNetX MNXR103344

3. Deoxyguanosine:orthophosphate ribosyltransferase, EC 2.4.2.1
   Phosphate + Deoxyguanosine ⇌ Guanine + deoxyribose-1-phosphate  (cytosol)
   Genes: k141_13655_873_1562
   KEGG R01969; MetaNetX MNXR103346

4. guanosine:phosphate alpha-D-ribosyltransferase, EC 2.4.2.1
   Phosphate + Guanosine ⇌ Ribose 1-phosphate + Guanine  (cytosol)
   Genes: k141_13655_873_1562
   KEGG R02147; MetaNetX MNXR103345

5. inosine:phosphate alpha-D-ribosyltransferase, EC 2.4.2.1
   Phosphate + Inosine ⇌ Ribose 1-phosphate + HYXN  (cytosol)
   Genes: k141_13655_873_1562
   KEGG R01863; MetaNetX MNXR103347

6. Deoxyinosine:orthophosphate ribosyltransferase, EC 2.4.2.1
   Phosphate + Deoxyinosine ⇌ HYXN + deoxyribose-1-phosphate  (cytosol)
   Genes: k141_13655_873_1562
   KEGG R02748; MetaNetX MNXR103348

7. deoxyuridine:orthophosphate 2-deoxy-D-ribosyltransferase, EC 2.4.2.1
   Phosphate + Deoxyuridine ⇌ deoxyribose-1-phosphate + Uracil  (cytosol)
   Genes: k141_13655_873_1562
   KEGG R02484; MetaNetX MNXR97818

8. purine-nucleoside:phosphate ribosyltransferase, EC 2.4.2.1
   Phosphate + Nebularine ⇌ Ribose 1-phosphate + Purine  (cytosol)
   Genes: k141_13655_873_1562
   KEGG R08368; MetaNetX MNXR103350

9. N-Ribosylnicotinamide:orthophosphate ribosyltransferase, EC 2.4.2.1
   Phosphate + N-Ribosylnicotinamide → H+ + Ribose 1-phosphate + Nicotinamide  (cytosol)
   Genes: k141_13655_873_1562
   KEGG R02294; MetaNetX MNXR103048

10. Nicotinate D-ribonucleoside:orthophosphate ribosyltransferase, EC 2.4.2.1
   Phosphate + Nicotinate D-ribonucleoside → H+ + Ribose 1-phosphate + Niacin  (cytosol)
   Genes: k141_13655_873_1562
   KEGG R02295; MetaNetX MNXR102011

11. Xanthosine:orthophosphate ribosyltransferase, EC 2.4.2.1
   Phosphate + Xanthosine → Ribose 1-phosphate + XAN  (cytosol)
   Genes: k141_13655_873_1562
   KEGG R02297; MetaNetX MNXR103349

Subsystem: fluoroacetate and fluorothreonine biosynthesis